Squalene and cholesterol synthesis in an organism or community that the file does not name
Subsystem of MegaModel for ASV00008 from 14 GCFs (ModelSEED/ProjectNotebooks), a genome-scale metabolic model of an organism or community that the file does not name. It holds 3 reactions and 8 genes.
The model file names no subsystems; reactions are grouped by the subsystem or pathway that their identifiers have in BiGG, VMH, KEGG or MetaCyc, so a group may be only a fragment of its pathway.

1. Mevalonate Kinase (ATP) Cytosol (MEVK1c)
   (R)-mevalonate + ATP => (R)-5-phosphonatomevalonate(3-) + ADP + proton  (cytosol)
   Genes: WP_003647271.1 or HMPREF5175_RS02365 or WP_003648130.1 or HMPREF5175_RS07730

2. Phosphomevalonate Kinase, Cytosol (PMEVKc)
   (R)-5-phosphonatomevalonate(3-) + ATP => (R)-5-Diphosphomevalonate + ADP  (cytosol)
   Genes: HMPREF5175_RS02375 or WP_003652953.1

3. Diphosphomevalonate Decarboxylase, Cytosol (DPMVDc)
   (R)-5-Diphosphomevalonate + ATP => ADP + Carbon dioxide + Isopentenyl diphosphate + hydrogenphosphate  (cytosol)
   Genes: WP_003647270.1 or HMPREF5175_RS02370